Lactobacillus sp. UMNPBX13 (Tjmoutinho/Lactobacillus): Butanoate metabolism
Organism: Lactobacillus sp. UMNPBX13
3 reactions and 2 genes.
The model file names no subsystems; reactions are grouped by the subsystem or pathway that their identifiers have in BiGG, VMH, KEGG or MetaCyc, so a group may be only a fragment of its pathway.

- NAD + BDOH <-> NADH + H+ + ACTN in the cytosol. (R,R)-Butane-2,3-diol:NAD+ oxidoreductase (EC 1.1.1.4), encoded by 2042034_._3_._peg_._619.
- ACTN <-> (S)-Acetoin in the cytosol. (R)-Acetoin racemase (EC 5.1.2.4), encoded by 2042034_._3_._peg_._2148.
- NAD + ACTN <-> NADH + H+ + DTYL in the cytosol. Acetoin:NAD+ oxidoreductase (EC 1.1.1.-, 1.1.1.304, 1.1.1.5), encoded by 2042034_._3_._peg_._619.